Arginine and proline metabolism in Cutibacterium granulosum TM11
Subsystem of AGORA2 Cutibacterium granulosum TM11, a genome-scale metabolic model of Cutibacterium granulosum TM11, version 2.01. It holds 11 reactions and 9 genes.

1. 5-deoxyadenosine nuclosidase (5DOAN)
   5-Deoxyadenosine + H2O → 5-deoxyribose + Adenine  (cytosol)

2. Arginine deiminase (ARGDA), EC 3.5.3.6
   L-arginine + H2O → L-citrulline + Ammonium  (cytosol)
   Genes: H640_RS04930

3. Carbamate kinase (CBMKr), EC 2.7.2.2
   ATP + CO2 + Ammonium ⇌ ADP + Carbamoyl phosphate + 2 H+  (cytosol)
   Genes: H640_RS04010

4. L-Erythro-4-Hydroxyglutamate:2-Oxoglutarate Aminotransferase (EHGLAT), EC 2.6.1.1
   2-Oxoglutarate + erythro-4-hydroxy-L-glutamate(1-) → 4-hydroxy-2-oxoglutarate(2-) + L-glutamate  (cytosol)
   Genes: H640_RS01185

5. glutamate 5-kinase (GLU5K), EC 2.7.2.11
   ATP + L-glutamate → ADP + L-Glutamate 5-phosphate  (cytosol)
   Genes: H640_RS07990

6. Glutamate-5-semialdehyde dehydrogenase, reversible (G5SDr), EC 1.2.1.41
   L-Glutamate 5-phosphate + H+ + NADPH ⇌ L-Glutamate 5-semialdehyde + NADP+ + phosphate  (cytosol)
   Genes: H640_RS07985

7. methylthioadenosine nucleosidase (MTAN), EC 3.2.2.16
   5-Methylthioadenosine + H2O → 5-Methylthio-D-ribose + Adenine  (cytosol)
   Genes: (H640_RS03965 or H640_RS03305) and (H640_RS03305 or H640_RS03965)

8. L-ProlineNADP+ 5-oxidoreductase (P5CRyr), EC 1.5.1.2
   NADP+ + L-proline ⇌ 1-Pyrroline-5-carboxylate + 2 H+ + NADPH  (cytosol)
   Genes: H640_RS00985

9. L-ProlineNAD+ 5-Oxidoreductase (PRO1x), EC 1.5.1.2, 1.5.99.8
   NAD+ + L-proline → 1-Pyrroline-5-carboxylate + 2 H+ + NADH  (cytosol)
   Genes: H640_RS00985

10. Proline Dehydrogenase (PROD2), EC 1.5.-.-, 1.5.99.8
   FAD + L-proline → 1-Pyrroline-5-carboxylate + FADH2 + H+  (cytosol)
   Genes: H640_RS00995

11. Proline dehydrogenase (trans-4-Hydroxy-L-proline) (PROD3), EC 1.5.99.8
   trans-4-hydroxy-L-proline + FAD ⇌ L-1-Pyrroline-3-hydroxy-5-carboxylate + FADH2 + H+  (cytosol)
   Genes: H640_RS00995